One subsystem of Published model iJN746, a genome-scale metabolic model of Pseudomonas putida KT2440: 2 reactions and 5 genes.
The model file names no subsystems; reactions are grouped by the subsystem or pathway that their identifiers have in BiGG, VMH, KEGG or MetaCyc, so a group may be only a fragment of its pathway.

- 1,2-Dihydroxy-1,2-dihydrophenylacetyl-CoA + Coenzyme A + 2 H2O -> (3S)-3-Hydroxyadipyl-CoA + Acetyl-CoA + H2 + H+ in the cytosol. 1,2-Dihydroxy-1,2-dihydrophenylacetyl-CoA Hydratase/Isomerase/Ketothiolase complex, encoded by PP_3280 and PP_3283 and PP_3270.
- (3S)-3-Hydroxyadipyl-CoA -> H2 + 3-Oxoadipyl-CoA in the cytosol. 3-hydroxyadipyl-CoA dehydrogenase, encoded by PP_3284 and PP_3282.

Subsystem: Phenylacetyl-CoA pathway